AGORA2 Streptococcus agalactiae GB00002: Alanine and aspartate metabolism
Organism: Streptococcus agalactiae GB00002
8 reactions and 8 genes.

reaction | equation | compartment | EC | gene rule | PMID
ALAR: Alanine Racemase | L-alanine <=> D-alanine | cytosol | 5.1.1.1 | 1154891.3.1725.peg | -
ALAALA: D-alanine--D-alanine ligase (EC 6.3.2.4) | 2 D-alanine + ATP => ADP + D-Alanyl-D-alanine + H+ + phosphate | cytosol | 6.3.2.4 | - | -
NACASPAH: N-Acetyl-L-Aspartate Amidohydrolase | N-acetyl-L-aspartate(2-) + H2O => Acetate + L-aspartate | cytosol | 3.5.1.15 | SAG0300_RS111270 | -
ARGSSr: argininosuccinate synthase, reversible | L-aspartate + ATP + L-citrulline <=> AMP + N(omega)-(L-Arginino)succinate + H+ + Diphosphate | cytosol | 6.3.4.5 | 1154891.3.344_23.peg | -
ARGSL: Argininosuccinate Lyase | N(omega)-(L-Arginino)succinate <=> L-arginine + Fumarate | cytosol | 4.3.2.1 | 1154891.3.1276_25.peg or 1154891.3.343_26.peg | -
ASNS2: asparagine synthetase | L-aspartate + ATP + Ammonium => AMP + L-asparagine + H+ + Diphosphate | cytosol | 6.3.1.1 | 1154891.3.215.peg | -
r0127: L-Asparagine Amidohydrolase / Cyanoamino Acid Metabolism / Nitrogen Metabolism Ec:3.5.1.1 Ec:3.5.1.38 | L-asparagine + H2O => L-aspartate + Ammonium | cytosol | 3.5.1.38 | 1154891.3.1730_15.peg | -
ASPTA: Aspartate Transaminase | 2-Oxoglutarate + L-aspartate <=> L-glutamate + Oxaloacetate | cytosol | 2.6.1.1 | 1154891.3.289.peg | -